Limonene and pinene degradation in Clostridium paraputrificum (metagenomic species pangenome msp_0347)
Subsystem of Gut microbiome atlas model msp_0347, a genome-scale metabolic model of Clostridium paraputrificum (metagenomic species pangenome msp_0347). It holds 4 reactions.
The model file names no subsystems; reactions are grouped by the subsystem or pathway that their identifiers have in BiGG, VMH, KEGG or MetaCyc, so a group may be only a fragment of its pathway.

1. Aldehyde:NAD+ oxidoreductase (rxn04234), EC 1.2.1.3
   H2O + NAD + Perillaldehyde => NADH + 2 H+ + Perillic acid  (cytosol)

2. cis-2-Methyl-5-isopropylhexa-2,5-dienoyl-CoA hydro-lyase (rxn04274), EC 4.2.1.17
   H2O + cis-2-Methyl-5-isopropylhexa-2,5-dienoyl-CoA <=> 3-Hydroxy-2,6-dimethyl-5-methylene-heptanoyl-CoA  (cytosol)

3. trans-2-Methyl-5-isopropylhexa-2,5-dienoyl-CoA hydro-lyase (rxn04275), EC 4.2.1.17
   H2O + trans-2-Methyl-5-isopropylhexa-2,5-dienoyl-CoA <=> 3-Hydroxy-2,6-dimethyl-5-methylene-heptanoyl-CoA  (cytosol)

4. 4-isopropenyl-7-methyloxepan-2-one lactonohydrolase (rxn14136), EC 3.1.1.83
   H2O + (4S,7R)-4-Isopropenyl-7-methyl-2-oxo-oxepanone => (3S)-6-Hydroxy-3-isopropenyl-heptanoate  (cytosol)